Genome-scale model of Yarrowia lipolytica W29 (Ampholyt/ppa-yli-comparison): N-Glycan biosynthesis
Organism: Yarrowia lipolytica
11 reactions and 18 genes.

reaction | equation | compartment | EC | gene rule | PMID
alpha 1,2-mannosyltransferase | beta-D-mannosyldiacetylchitobiosyldiphosphodolichol_C37H66N2O22P2 + GDP-alpha-D-mannose_C16H23N5O16P2 → alpha-D-mannosyl-beta-D-mannosyldiacetylchitobiosyldiphosphodolichol_C38H68N2O27P2(C5H8)n + GDP_C10H15N5O11P2 + H+_p+1 | golgi apparatus | 2.4.1.132 | COBRAProtein159 [YALI1E37764g] or COBRAProtein157 [YALI1D11015g] or COBRAProtein155 [YALI1A06229g] or COBRAProtein156 [YALI1B02637g] or COBRAProtein158 [YALI1E02413g] or COBRAProtein160 [YALI1F33246g] | -
beta-1,4 mannosyltransferase | GDP-alpha-D-mannose_C16H23N5O16P2 + N,N'-diacetylchitobiosyldiphosphodolichol → GDP_C10H15N5O11P2 + beta-D-mannosyldiacetylchitobiosyldiphosphodolichol_C37H66N2O22P2 | cytosol | 2.4.1.142 | COBRAProtein209 [YALI1E40471g] | -
dolichol kinase | CTP_C9H16N3O14P3 + dolichol_C15H28O → H+_p+1 + CDP_C9H15N3O11P2 + dolichyl phosphate_C20H37O4P(C5H8)n | cytosol | 2.7.1.108 | COBRAProtein287 [YALI1E22718g] | -
dolichyl-phosphate D-mannosyltransferase | GDP-alpha-D-mannose_C16H23N5O16P2 [cytosol] + dolichyl phosphate_C20H37O4P(C5H8)n [cytosol] → GDP_C10H15N5O11P2 [cytosol] + dolichyl D-mannosyl phosphate_C26H47O9P(C5H8)n [endoplasmic reticulum] | several | 2.4.1.83 | COBRAProtein290 [YALI1D08050g] and COBRAProtein289 [YALI1B07538g] and COBRAProtein288 [YALI1A19526g] | -
dolichyl-phosphate-mannose--protein mannosyltransferase | dolichyl D-mannosyl phosphate_C26H47O9P(C5H8)n → H+_p+1 + dolichyl phosphate_C20H37O4P(C5H8)n + mannan | endoplasmic reticulum | 2.4.1.109 | COBRAProtein291 [YALI1C32184g] or COBRAProtein292 [YALI1E07121g] or COBRAProtein293 [YALI1E18121g] | -
GDPmannose:dolichyl-phosphate O-beta-D-mannosyltransferase | dolichyl phosphate_C20H37O4P(C5H8)n + GDP-mannose → dolichyl D-mannosyl phosphate_C26H47O9P(C5H8)n + GDP | endoplasmic reticulum | - | COBRAProtein290 [YALI1D08050g] and COBRAProtein289 [YALI1B07538g] and COBRAProtein288 [YALI1A19526g] | -
UDP-N-Acetyl-D-glucosamine:dolichyl-phosphate N-Acetyl-D-glucosamine phosphotransferase | dolichyl phosphate_C20H37O4P(C5H8)n + UDP-N-acetyl-D-glucosamine ⇌ UMP + N-acetyl-D-glucosaminyldiphosphodolichol | endoplasmic reticulum | - | COBRAProtein1016 [YALI1B21618g] | -
UDP-N-Acetyl-D-glucosamine:N-acetyl-D-glucosaminyl diphosphodolichol N-acetyl-D-glucosaminyltransferase | UDP-N-acetyl-D-glucosamine + N-acetyl-D-glucosaminyldiphosphodolichol → UDP + N,N-diacetylrhitobiosyldiphosphodolichol | endoplasmic reticulum | - | COBRAProtein1015 [YALI1B15180g] | -
UDPglucose:dolichyl-phosphate beta-D-glucosyltransferase | dolichyl phosphate_C20H37O4P(C5H8)n + UDP-glucose ⇌ UDP + Dolichyl beta-D-glucosyl phosphate | endoplasmic reticulum | - | COBRAProtein1021 [YALI1D07696g] | -
Dolichyl-diphosphate phosphohydrolase | H2O_H2O + Dolichyl diphosphate → 3 H+_p+1 + phosphate_H3O4P + dolichyl phosphate_C20H37O4P(C5H8)n | cytosol | - | COBRAProtein1030 [YALI1D26639g] | -
Dolichyl-diphosphate phosphohydrolase | H2O_H2O + Dolichyl diphosphate → 3 H+_p+1 + dolichyl phosphate_C20H37O4P(C5H8)n + phosphate_H3O4P | endoplasmic reticulum | - | COBRAProtein1030 [YALI1D26639g] | -

Genes: COBRAProtein159, COBRAProtein157, COBRAProtein155, COBRAProtein156, COBRAProtein158, COBRAProtein160, COBRAProtein209, COBRAProtein287, COBRAProtein290, COBRAProtein289, COBRAProtein288, COBRAProtein291, COBRAProtein292, COBRAProtein293, COBRAProtein1015, COBRAProtein1016, COBRAProtein1021, COBRAProtein1030